One subsystem of NP_bin_63_pep (JianfengLiu1/Biohydrogen_GEMs_iMeta), a genome-scale metabolic model of an organism or community that the file does not name: 33 reactions and 18 genes.
The model file names no subsystems; reactions are grouped by the subsystem or pathway that their identifiers have in BiGG, VMH, KEGG or MetaCyc, so a group may be only a fragment of its pathway.

1. Adentylate kinase (GTP), EC 2.7.4.10, 2.7.4.4
   AMP + GTP <-> ADP + GDP  (cytosol)

2. Cytidylate kinase (CMP), EC 2.7.4.14, 2.7.4.25
   ATP + CMP <-> ADP + CDP  (cytosol)
   Genes: NP_bin_63_GM000038

3. Nucleoside-diphosphate kinase (ATP:CDP), EC 2.7.4.6
   ATP + CDP <-> ADP + CTP  (cytosol)
   Genes: NP_bin_63_GM000123

4. Nucleoside-triphosphatase (CTP), EC 3.6.1.15, 3.6.1.5
   CTP + H2O -> CDP + H+ + Phosphate  (cytosol)
   Genes: NP_bin_63_GM001671

5. Ribonucleoside triphosphate reductase  CTP, EC 1.17.4.2
   CTP + Reduced thioredoxin -> DCTP + H2O + Oxidized thioredoxin  (cytosol)
   Genes: NP_bin_63_GM000696

6. DCTP deaminase, EC 3.5.4.13
   DCTP + H2O + H+ -> DUTP + Ammonium  (cytosol)
   Genes: NP_bin_63_GM000514 or NP_bin_63_GM001546

7. Nucleoside-diphosphate kinase (ATP:dUDP), EC 2.7.4.6
   ATP + DUDP <-> ADP + DUTP  (cytosol)
   Genes: NP_bin_63_GM000123

8. Nucleoside-diphosphate kinase (ATP:dCDP), EC 2.7.4.6
   ATP + DCDP <-> ADP + DCTP  (cytosol)
   Genes: NP_bin_63_GM000123

9. Cytidylate kinase (dCMP), EC 2.7.4.13, 2.7.4.14, 2.7.4.25
   ATP + DCMP <-> ADP + DCDP  (cytosol)
   Genes: NP_bin_63_GM000038

10. Diguanylate cyclase
   2 GTP -> Cyclic diguanosine monophosphate + 2 Diphosphate  (cytosol)
   Genes: NP_bin_63_GM001424 or NP_bin_63_GM001807

11. Guanine phosphoribosyltransferase, EC 2.4.2.22, 2.4.2.7, 2.4.2.8
   Guanine + 5-Phospho-alpha-D-ribose 1-diphosphate -> GMP + Diphosphate  (cytosol)
   Genes: NP_bin_63_GM000665

12. Linear diguanylate phosphodiesterase
   5-Phosphoguanylyl(3->5)guanosine + H2O -> 2 GMP + H+  (cytosol)

13. Nucleoside-diphosphate kinase (ATP:GDP), EC 2.7.4.6
   ATP + GDP <-> ADP + GTP  (cytosol)
   Genes: NP_bin_63_GM000123

14. Nucleoside-diphosphate kinase (ATP:UDP), EC 2.7.4.6
   ATP + UDP <-> ADP + UTP  (cytosol)
   Genes: NP_bin_63_GM000123

15. Ribonucleoside triphosphate reductase  UTP, EC 1.17.4.2
   Reduced thioredoxin + UTP -> DUTP + H2O + Oxidized thioredoxin  (cytosol)
   Genes: NP_bin_63_GM000696

16. Nucleoside-diphosphate kinase (ATP:dGDP), EC 2.7.4.6
   ATP + DGDP <-> ADP + DGTP  (cytosol)
   Genes: NP_bin_63_GM000123

17. Nucleoside-diphosphate kinase (ATP:dADP), EC 2.7.4.6
   ATP + DADP <-> ADP + DATP  (cytosol)
   Genes: NP_bin_63_GM000123

18. Nicotinate-nucleotide adenylyltransferase, EC 2.7.7.1, 2.7.7.18
   ATP + H+ + Nicotinate D-ribonucleotide <-> Deamino-NAD+ + Diphosphate  (cytosol)
   Genes: NP_bin_63_GM000449

19. 5'-nucleotidase (AMP), EC 3.1.3.5
   AMP + H2O -> Adenosine + Phosphate  (cytosol)

20. Adenosine kinase, EC 2.7.1.20, 2.7.1.74
   Adenosine + ATP -> ADP + AMP + H+  (cytosol)

21. Nucleoside-triphosphatase (GTP), EC 3.6.1.15, 3.6.1.5, 3.6.5.1, 3.6.5.2, 3.6.5.3, 3.6.5.4, 3.6.5.5, 3.6.5.6
   GTP + H2O -> GDP + H+ + Phosphate  (cytosol)
   Genes: NP_bin_63_GM000061 or NP_bin_63_GM001120 or NP_bin_63_GM001671 or (NP_bin_63_GM000565 and NP_bin_63_GM001120)

22. Purine-nucleoside phosphorylase (Deoxyadenosine), EC 2.4.2.1
   Deoxyadenosine + Phosphate <-> 2-Deoxy-D-ribose 1-phosphate + Adenine  (cytosol)

23. Adenine phosphoribosyltransferase, EC 2.4.2.7, 2.4.2.8
   Adenine + 5-Phospho-alpha-D-ribose 1-diphosphate -> AMP + Diphosphate  (cytosol)
   Genes: NP_bin_63_GM000665

24. Ribonucleoside triphosphate reductase  ATP, EC 1.17.4.2
   ATP + Reduced thioredoxin -> DATP + H2O + Oxidized thioredoxin  (cytosol)
   Genes: NP_bin_63_GM000696

25. Ribonucleoside triphosphate reductase  GTP, EC 1.17.4.2
   GTP + Reduced thioredoxin -> DGTP + H2O + Oxidized thioredoxin  (cytosol)
   Genes: NP_bin_63_GM000696

26. Thymidylate synthase, EC 2.1.1.45
   DUMP + 5,10-Methylenetetrahydrofolate -> 7,8-Dihydrofolate + DTMP  (cytosol)
   Genes: NP_bin_63_GM000507 or NP_bin_63_GM000529

27. DTMP kinase, EC 2.7.4.12, 2.7.4.13, 2.7.4.9
   ATP + DTMP <-> ADP + DTDP  (cytosol)
   Genes: NP_bin_63_GM001245

28. Nucleoside-diphosphate kinase (ATP:dTDP), EC 2.7.4.6
   ATP + DTDP <-> ADP + DTTP  (cytosol)
   Genes: NP_bin_63_GM000123

29. RE2954
   DTDP + H+ + Phosphoenolpyruvate -> DTTP + Pyruvate  (cytosol)

30. Uracil phosphoribosyltransferase, EC 2.4.2.9
   5-Phospho-alpha-D-ribose 1-diphosphate + Uracil -> Diphosphate + UMP  (cytosol)
   Genes: NP_bin_63_GM001256

31. 5'-nucleotidase (UMP), EC 3.1.3.5
   H2O + UMP -> Phosphate + Uridine  (cytosol)

32. UMP kinase, EC 2.7.4.14, 2.7.4.22, 2.7.4.4
   ATP + UMP <-> ADP + UDP  (cytosol)

33. Uridylate kinase (dUMP), EC 2.7.4.13, 2.7.4.4, 2.7.4.9
   ATP + DUMP <-> ADP + DUDP  (cytosol)
   Genes: NP_bin_63_GM001349

Subsystem: Nucleotide Salvage Pathway